Pyruvate metabolism in Enterococcus faecalis 7330259 5
Subsystem of AGORA2 Enterococcus faecalis 7330259 5, a genome-scale metabolic model of Enterococcus faecalis 7330259 5, version 2.01. It holds 17 reactions and 22 genes.

1. acetaldehyde dehydrogenase (acetylating) (ACALD), EC 1.2.1.10
   Acetaldehyde + CoA + NAD+ <-> Acetyl-CoA + H+ + NADH  (cytosol)
   Genes: Q9Y_RS14725 or Q9Y_RS06015

2. Acetyl-CoA:carbon-dioxide ligase (ADP-forming) (ACCOACL), EC 6.4.1.2
   Acetyl-CoA + Carboxybiotin-carboxyl-carrier protein -> Holocarboxylase (biotin covalent bound to Lys residue of apoC) + Malonyl-CoA  (cytosol)
   Genes: Q9Y_RS10795 and Q9Y_RS10800

3. Pyruvate-flavodoxin oxidoreductase (EC 1.2.7.-) (POR4), EC 1.2.7.1
   Acetyl-CoA + CO2 + Reduced ferredoxin <-> CoA + Oxidized ferredoxin + H+ + Pyruvate  (cytosol)
   Genes: Q9Y_RS09590 or Q9Y_RS08320

4. pyruvate formate lyase (PFL), EC 2.3.1.54
   CoA + Pyruvate -> Acetyl-CoA + Formate  (cytosol)
   Genes: Q9Y_RS05960 or Q9Y_RS05955

5. phosphotransacetylase (PTAr), EC 2.3.1.8
   Acetyl-CoA + phosphate <-> Acetyl phosphate + CoA  (cytosol)
   Genes: Q9Y_RS14985

6. acetate kinase (ACKr), EC 2.7.2.1
   Acetate + ATP <-> Acetyl phosphate + ADP  (cytosol)
   Genes: Q9Y_RS07450

7. alcohol dehydrogenase (glycerol) (ALCD19), EC 1.1.1.1
   D-Glyceraldehyde + H+ + NADH <-> Glycerol + NAD+  (cytosol)
   Genes: Q9Y_RS06060 or Q9Y_RS14725

8. alcohol dehydrogenase (butanol) (ALCD4), EC 1.1.1.-
   butanol + NAD+ <-> Butanal + H+ + NADH  (cytosol)
   Genes: unknown gene and Q9Y_RS15955

9. Dihydroxyacetone phosphotransferase (DHAPT), EC 2.7.1.121
   glycerone + Phosphoenolpyruvate -> Dihydroxyacetone phosphate + Pyruvate  (cytosol)
   Genes: Q9Y_RS05060 or Q9Y_RS05060 or Q9Y_RS05070 or Q9Y_RS05065

10. Methylglyoxal Synthase (MGSA), EC 4.2.3.3
   Dihydroxyacetone phosphate -> methylglyoxal + phosphate  (cytosol)
   Genes: Q9Y_RS14920

11. Lactoylglutathione Lyase (LGTHL), EC 4.4.1.5
   Reduced glutathione + methylglyoxal -> (R)-S-lactoylglutathionate(1-)  (cytosol)
   Genes: Q9Y_RS03975

12. Hydroxyacylglutathione Hydrolase (GLYOX), EC 3.1.2.6
   H2O + (R)-S-lactoylglutathionate(1-) -> Reduced glutathione + H+ + D-lactate  (cytosol)
   Genes: Q9Y_RS09165

13. Lactaldehyde Dehydrogenase (LCADi), EC 1.2.1.22
   H2O + (S)-lactaldehyde + NAD+ -> 2 H+ + L-lactate + NADH  (cytosol)
   Genes: Q9Y_RS15675

14. L-Lactate dehydrogenase, irreversible (L_LACD)
   2 Ferricytochrome c + L-lactate -> 2 Ferrocytochrome C + 2 H+ + Pyruvate  (cytosol)
   Genes: Q9Y_RS15670 or Q9Y_RS13520

15. L-Lactate dehydrogenase (ubiquinone) (L_LACD2), EC 1.1.2.3
   L-lactate + Ubiquinone-8 -> Pyruvate + Ubiquinol-8  (cytosol)
   Genes: Q9Y_RS13520 or Q9Y_RS15670

16. L-Lactate dehydrogenase (menaquinone) (L_LACD3), EC 1.1.2.3
   L-lactate + Menaquinone 8 -> Menaquinol 8 + Pyruvate  (cytosol)
   Genes: Q9Y_RS13520 or Q9Y_RS15670

17. Malic Enzyme (NADP) (ME2), EC 1.1.1.40
   L-malate + NADP+ -> CO2 + NADPH + Pyruvate  (cytosol)
   Genes: Q9Y_RS04300